One subsystem of Path2Models BMID000000142310, a genome-scale metabolic model of Roseburia intestinalis XB6B4: 18 reactions and 25 genes.
The model assigns no subsystems; reactions are grouped by the KEGG pathway of their KEGG reaction, so a group may be only a fragment of its pathway. Arrows are two-way because the pipeline did not curate directions.

1. D-fructose-1,6-bisphosphate D-glyceraldehyde-3-phosphate-lyase (glycerone-phosphate-forming), EC 4.1.2.13
   D-fructofuranose 1,6-bisphosphate(4-) <=> D-glyceraldehyde 3-phosphate + glycerone phosphate  (intracellular)
   Genes: RO1_24870

2. ATP:D-fructose-6-phosphate 1-phosphotransferase, EC 2.7.1.11
   H(+) + D-fructofuranose 1,6-bisphosphate(4-) + ADP <=> ATP + beta-D-fructofuranose 6-phosphate(2-)  (intracellular)
   Genes: RO1_01220 or RO1_04120 or RO1_25700 or RO1_05570

3. D-Fructose-1,6-bisphosphate 1-phosphohydrolase, EC 3.1.3.11
   H2O + D-fructofuranose 1,6-bisphosphate(4-) <=> beta-D-fructofuranose 6-phosphate(2-) + phosphate  (intracellular)
   Genes: RO1_05570 or RO1_01220 or RO1_04120 or RO1_25700

4. 3-Phosphoserine:2-oxoglutarate aminotransferase, EC 2.6.1.52
   2-oxoglutarate + O-phospho-L-serine <=> 3-phospho-hydroxypyruvate + L-glutamate  (intracellular)
   Genes: RO1_05300

5. 3-Phospho-D-glycerate:NAD+ 2-oxidoreductase, EC 1.1.1.95
   H(+) + NADH(2-) + 3-phospho-hydroxypyruvate <=> 3-phospho-D-glycerate + NAD(+)  (intracellular)
   Genes: RO1_05310

6. 2-Phospho-D-glycerate 2,3-phosphomutase, EC 5.4.2.1, 5.4.2.4
   3-phospho-D-glycerate <=> 2-phospho-D-glycerate  (intracellular)
   Genes: RO1_01320 or RO1_16940 or RO1_26880 or RO1_27480 or RO1_31590

7. 2-phospho-D-glycerate hydro-lyase (phosphoenolpyruvate-forming), EC 4.2.1.11
   H2O + phosphoenolpyruvate <=> 2-phospho-D-glycerate  (intracellular)
   Genes: RO1_27160 or RO1_36490

8. O-phospho-L-serine phosphohydrolase, EC 3.1.3.2, 3.1.3.26, 3.1.3.3, 3.1.3.8
   H2O + O-phospho-L-serine <=> L-serine + phosphate  (intracellular)
   Genes: RO1_22950

9. 5,10-Methylenetetrahydrofolate:glycine hydroxymethyltransferase, EC 2.1.2.1
   (6R)-5,10-methylenetetrahydrofolate + H2O + glycine <=> L-serine + (6S)-5,6,7,8-tetrahydrofolate  (intracellular)
   Genes: RO1_04060

10. 5,10-methylenetetrahydromethanopterin:glycine hydroxymethyltransferase, EC 2.1.2.-, 2.1.2.1
   H2O + glycine + 5,10-methylenetetrahydromethanopterin(3-) <=> L-serine + 5,6,7,8-tetrahydromethanopterin(3-)  (intracellular)
   Genes: RO1_04060

11. carbon monoxide dehydrogenase/acetyl-CoA synthase (CODH/ACS), EC 1.2.7.4, 1.2.99.2, 2.1.1.245, 2.3.1.-, 2.3.1.169
   H(+) + acetyl-CoA(4-) + 5,6,7,8-tetrahydromethanopterin(3-) <=> CoA + 5-methyl-5,6,7,8-tetrahydromethanopterin + carbon monoxide(1+)  (intracellular)
   Genes: RO1_14790

12. carbon-monoxide,water:ferredoxin oxidoreductase, EC 1.2.7.4
   CO(2) + reduced ferredoxin <=> oxidized ferredoxin + H2O + carbon monoxide(1+)  (intracellular)
   Genes: RO1_14790

13. pyruvate:ferredoxin 2-oxidoreductase (CoA-acetylating), EC 1.2.7.-, 1.2.7.1
   H(+) + CO(2) + reduced ferredoxin + acetyl-CoA(4-) <=> CoA + oxidized ferredoxin + pyruvate  (intracellular)
   Genes: RO1_00510 or RO1_00520 or RO1_38100 or RO1_07500

14. ATP:pyruvate,water phosphotransferase, EC 2.7.9.2
   H2O + pyruvate + ATP <=> 2 H(+) + AMP + phosphoenolpyruvate + phosphate  (intracellular)
   Genes: RO1_02930

15. phosphate:oxaloacetate carboxy-lyase (adding phosphate;phosphoenolpyruvate-forming), EC 4.1.1.31
   H(+) + oxaloacetate + phosphate <=> CO(2) + H2O + phosphoenolpyruvate  (intracellular)
   Genes: RO1_15280

16. L-Serine:glyoxylate aminotransferase, EC 2.6.1.45
   L-serine + glyoxylate <=> glycine + 3-hydroxypyruvate  (intracellular)
   Genes: RO1_04060

17. acetyl-CoA:phosphate acetyltransferase, EC 2.3.1.8
   CoA + acetyl phosphate(2-) <=> acetyl-CoA(4-) + phosphate  (intracellular)
   Genes: RO1_01130

18. ATP:acetate phosphotransferase, EC 2.7.2.1, 2.7.2.15
   acetyl phosphate(2-) + ADP <=> acetate + ATP  (intracellular)
   Genes: RO1_22690

Subsystem: Methane metabolism